Organism: Mus musculus
Category: Metabolite Pathway / Metabolic
Propagated by homology from PW015994

Summary
Phosphatidylethanolamines (PE) are a class of phospholipids that incorporate a phosphoric acid headgroup into a diacylglycerol backbone. They are the second most abundant phospholipid in eukaryotic cell membranes, and contrary to phosphatidylcholine, it is concentrated with phosphatidylserine in the cell membrane's inner leaflet. In the visualization, all enzymes that are dark green in colour are membrane-localized. The first pathway synthesizes phosphatidylethanolamine from ethanolamine via the Kennedy pathway. First, the cytosol-localized enzyme choline/ethanolamine kinase catalyzes the conversion of choline into phosphocholine. Second, choline-phosphate cytidylyltransferase, localized to the endoplasmic reticulum membrane, catalyzes the conversion of phosphocholine to CDP-choline. Last, choline/ethanolaminephosphotransferase catalyzes phosphatidylcholine biosynthesis from CDP-choline. It requires either magnesium or manganese ions as cofactors. Phosphatidylethanolamine is also synthesized from phosphatidylserine at the mitochondrial inner membrane by phosphatidylserine decarboxylase. Phosphatidylserine, itself, is synthesized using a base-exchange reaction with phosphatidylcholine. This reaction is catalyzed by phosphatidylserine synthase which is located in the endoplasmic reticulum membrane.

Proteins
Phosphatidylserine synthase 1 (Ptdss1, Q99LH2); Ethanolamine-phosphate cytidylyltransferase (Pcyt2, Q922E4); Choline kinase alpha (Chka, O54804); Choline/ethanolaminephosphotransferase 1 (Cept1, Q8BGS7); Phosphatidylserine decarboxylase proenzyme, mitochondrial (Pisd, Q8BSF4)

Metabolites
Adenosine diphosphate; Adenosine triphosphate; CDP-Ethanolamine; Carbon dioxide; Choline; Cytidine monophosphate; Cytidine triphosphate; DG(15:0/18:2(9Z,12Z)/0:0); Ethanolamine; Hydrogen Ion; L-Serine; O-Phosphoethanolamine; PC(15:0/18:2(9Z,12Z)); PE(15:0/18:2(9Z,12Z)); PS(15:0/18:2(9Z,12Z)); Pyrophosphate

Reactions
1. PC(15:0/18:2(9Z,12Z)) + L-Serine => Choline + PS(15:0/18:2(9Z,12Z)); enzyme: Phosphatidylserine synthase 1 (Ptdss1); EC 2.7.8.-
2. Transport: PS(15:0/18:2(9Z,12Z)) [Endoplasmic Reticulum Membrane] => PS(15:0/18:2(9Z,12Z)) [Mitochondrial Inner Membrane]
3. PS(15:0/18:2(9Z,12Z)) => Carbon dioxide + PE(15:0/18:2(9Z,12Z)); enzyme: Phosphatidylserine decarboxylase proenzyme, mitochondrial (Pisd)
4. Transport: PE(15:0/18:2(9Z,12Z)) [Endoplasmic Reticulum Membrane] => PE(15:0/18:2(9Z,12Z)) [Mitochondrial Inner Membrane]
5. Ethanolamine + Adenosine triphosphate => Adenosine diphosphate + Hydrogen Ion + O-Phosphoethanolamine; enzyme: Choline kinase alpha (Chka); EC 2.7.1.82
6. Cytidine triphosphate + O-Phosphoethanolamine => CDP-Ethanolamine + Pyrophosphate; enzyme: Ethanolamine-phosphate cytidylyltransferase (Pcyt2); EC 2.7.7.14
7. CDP-Ethanolamine + DG(15:0/18:2(9Z,12Z)/0:0) => Cytidine monophosphate + PE(15:0/18:2(9Z,12Z)); enzyme: Choline/ethanolaminephosphotransferase 1 (Cept1)

Linked pathways
Phosphatidylcholine Biosynthesis via PC(15:0/18:2(9Z,12Z))

References
PMID 19468303, PMID 15489334, PMID 15161093, PMID 21183079, PMID 10432300, PMID 16141072, PMID 6862014

Pathway: Phosphatidylethanolamine Biosynthesis PE(15:0/18:2(9Z,12Z)) (SMP0071347, PW072363)